One subsystem of Gut microbiome atlas model msp_0519, a genome-scale metabolic model of Prevotella sp. CAG:924 (metagenomic species pangenome msp_0519): 11 reactions.
The model file names no subsystems; reactions are grouped by the subsystem or pathway that their identifiers have in BiGG, VMH, KEGG or MetaCyc, so a group may be only a fragment of its pathway.

1. GTP 7,8-8,9-dihydrolase (pyrophosphate-forming), EC 3.5.4.25
   3 H2O + GTP => PPi + Formate + H+ + 2,5-Diamino-6-(5'-phosphoribosylamino)-4-pyrimidineone  (cytosol)

2. 2,5-Diamino-6-hydroxy-4-(5-phosphoribosylamino)-pyrimidine, EC 3.5.4.26
   H2O + H+ + 2,5-Diamino-6-(5'-phosphoribosylamino)-4-pyrimidineone => NH3 + 5-Amino-6--5-phosphoribosylaminouracil  (cytosol)

3. 5-amino-6-(5-phosphoribitylamino)uracil:NADP+ 1'-oxidoreductase, EC 1.1.1.193
   NADPH + H+ + 5-Amino-6--5-phosphoribosylaminouracil => NADP + 5-Amino-6--5-phosphoribitylaminouracil  (cytosol)

4. pyrimidine phosphatase, EC 3.1.3.-
   H2O + 5-Amino-6--5-phosphoribitylaminouracil => Phosphate + H+ + 4--1-D-Ribitylamino-5-aminouracil  (cytosol)

5. 6,7-Dimethyl-8-(1-D-ribityl)lumazine:6,7-dimethyl-8-(1-D-ribityl), EC 2.5.1.9
   4--1-D-Ribitylamino-5-aminouracil + 3-4-dihydroxy-2-butanone4-phosphate <=> 2 H2O + Phosphate + H+ + 6-7-Dimethyl-8--1-D-ribityllumazine  (cytosol)

6. 6,7-Dimethyl-8-(1-D-ribityl)lumazine:6,7-dimethyl-8-(1-D-ribityl), EC 2.5.1.9
   2 6-7-Dimethyl-8--1-D-ribityllumazine => Riboflavin + 4--1-D-Ribitylamino-5-aminouracil  (cytosol)

7. ATP:riboflavin 5'-phosphotransferase, EC 2.7.1.26
   ATP + Riboflavin => ADP + FMN  (cytosol)

8. FAD nucleotidohydrolase, EC 3.6.1.9, 3.6.1.18
   AMP + FMN => H2O + FAD  (cytosol)

9. ATP:FMN adenylyltransferase, EC 2.7.7.2
   ATP + FMN => PPi + FAD  (cytosol)

10. Riboflavin-5-phosphate phosphohydrolase (acid optimum), EC 3.1.3.2
   H2O + FMN => Phosphate + H+ + Riboflavin  (cytosol)

11. 3,4-Dihydroxy-2-butanone 4-phosphate synthase, EC 4.1.99.12
   D-Ribulose5-phosphate => Formate + H+ + 3-4-dihydroxy-2-butanone4-phosphate  (cytosol)

Subsystem: Riboflavin metabolism